A KEGG organism pathway
Organism: Pseudomonas tritici (Prokaryotes > Bacteria > other Gammaproteobacteria > Pseudomonas) (part 5 of 10)
Derived from the reference map by orthology, which does not show that the pathway is active here.

## Reaction sequence 65
3) Phosphatidylserine <=> Phosphatidylethanolamine. Phosphatidylserine <=> Phosphatidylethanolamine + CO2 (R02055, EC 4.1.1.65). Catalysed by phosphatidylserine decarboxylase: psd (HU722_0003440).

## Reaction sequence 66
1) Carbamoyl phosphate + L-Ornithine <=> L-Citrulline. Carbamoyl phosphate + L-Ornithine <=> Orthophosphate + L-Citrulline (R01398, EC 2.1.3.3). Catalysed by ornithine carbamoyltransferase: argF (HU722_0006895), HU722_0023330.
2) L-Citrulline + L-Aspartate <=> N-(L-Arginino)succinate. ATP + L-Citrulline + L-Aspartate <=> AMP + Diphosphate + N-(L-Arginino)succinate (R01954, EC 6.3.4.5). Catalysed by argininosuccinate synthase: HU722_0006940.
3) N-(L-Arginino)succinate <=> L-Arginine + Fumarate. N-(L-Arginino)succinate <=> Fumarate + L-Arginine (R01086, EC 4.3.2.1). Catalysed by argininosuccinate lyase: HU722_0014930, argH (HU722_0022785), argH (HU722_0028630).

## Reaction sequence 67
1) D-Arginine <=> 5-Guanidino-2-oxopentanoate. D-Arginine + Acceptor + H2O <=> 5-Guanidino-2-oxopentanoate + Ammonia + Reduced acceptor (R11018, EC 1.4.99.6). Catalysed by D-arginine dehydrogenase: HU722_0011755.
2) 5-Guanidino-2-oxopentanoate <=> L-Arginine. 5-Guanidino-2-oxopentanoate + NADH + H+ + Ammonia <=> L-Arginine + NAD+ + H2O (R11031, EC 1.4.1.25). Catalysed by L-arginine dehydrogenase: HU722_0011760. Alternatively: 5-Guanidino-2-oxopentanoate + NADPH + H+ + Ammonia <=> L-Arginine + NADP+ + H2O (R11032, EC 1.4.1.25). Catalysed by L-arginine dehydrogenase: HU722_0011760.

## Reaction sequence 68
1) D-Fructose 6-phosphate <=> D-Mannose 6-phosphate. D-Mannose 6-phosphate <=> D-Fructose 6-phosphate (R00772, EC 5.3.1.8). Catalysed by mannose-1-phosphate guanylyltransferase / mannose-6-phosphate isomerase: HU722_0006110, HU722_0010595.
2) D-Mannose 6-phosphate <=> D-Mannose 1-phosphate (R01818, EC 5.4.2.8). Catalysed by phosphomannomutase / phosphoglucomutase: HU722_0000120.
3) D-Mannose 1-phosphate <=> GDP-mannose. GTP + D-Mannose 1-phosphate <=> Diphosphate + GDP-mannose (R00885, EC 2.7.7.13). Catalysed by mannose-1-phosphate guanylyltransferase: HU722_0012635; mannose-1-phosphate guanylyltransferase / mannose-6-phosphate isomerase: HU722_0006110, HU722_0010595.

## Reaction sequence 69
1) L-Serine <=> O-Acetyl-L-serine. L-Serine + Acetyl-CoA <=> O-Acetyl-L-serine + CoA (R00586, EC 2.3.1.30). Catalysed by serine O-acetyltransferase: HU722_0002200, HU722_0021810, cysE (HU722_0024210).
2) O-Acetyl-L-serine + Hydrogen sulfide <=> L-Cysteine. O-Acetyl-L-serine + Hydrogen sulfide <=> L-Cysteine + Acetate (R00897, EC 2.5.1.47). Catalysed by cysteine synthase: HU722_0007745, cysK (HU722_0008690), HU722_0021805.

## Reaction sequence 70
1) L-Glutamate <=> gamma-L-Glutamyl-L-cysteine. ATP + L-Glutamate + L-Cysteine <=> ADP + Orthophosphate + gamma-L-Glutamyl-L-cysteine (R00894, EC 6.3.2.2). Catalysed by glutamate---cysteine ligase: gshA (HU722_0002235).
2) gamma-L-Glutamyl-L-cysteine <=> Glutathione. ATP + gamma-L-Glutamyl-L-cysteine + Glycine <=> ADP + Orthophosphate + Glutathione (R00497, EC 6.3.2.3). Catalysed by glutathione synthase: gshB (HU722_0027765).

## Reaction sequence 71
1) Anthranilate <=> Catechol. Anthranilate + Oxygen + NADH + H+ <=> Catechol + Ammonia + CO2 + NAD+ (R00823, EC 1.14.12.1). Catalysed by anthranilate 1,2-dioxygenase (deaminating, decarboxylating) large subunit: antA (HU722_0014910), antA (HU722_0024745); anthranilate 1,2-dioxygenase (deaminating, decarboxylating) small subunit: antB (HU722_0014915), antB (HU722_0024750); anthranilate 1,2-dioxygenase reductase component: antC (HU722_0014920), antC (HU722_0024755). Alternatively: Anthranilate + Oxygen + NADPH + H+ <=> Catechol + Ammonia + CO2 + NADP+ (R00825, EC 1.14.12.1). Catalysed by anthranilate 1,2-dioxygenase (deaminating, decarboxylating) large subunit: antA; anthranilate 1,2-dioxygenase (deaminating, decarboxylating) small subunit: antB; anthranilate 1,2-dioxygenase reductase component: antC.

## Reaction sequence 72
1) L-Proline <=> (S)-1-Pyrroline-5-carboxylate. L-Proline + Quinone <=> (S)-1-Pyrroline-5-carboxylate + Hydroquinone (R01253, EC 1.5.5.2). Catalysed by RHH-type transcriptional regulator, proline utilization regulon repressor / proline dehydrogenase / delta 1-pyrroline-5-carboxylate dehydrogenase: putA (HU722_0003165).
2) (S)-1-Pyrroline-5-carboxylate <=> L-Glutamate 5-semialdehyde. L-Glutamate 5-semialdehyde <=> (S)-1-Pyrroline-5-carboxylate + H2O (R03314). Non-enzymatic.
3) L-Glutamate 5-semialdehyde <=> L-Glutamate. L-Glutamate 5-semialdehyde + NADP+ + H2O <=> L-Glutamate + NADPH + H+ (R13148, EC 1.2.1.88). Catalysed by RHH-type transcriptional regulator, proline utilization regulon repressor / proline dehydrogenase / delta 1-pyrroline-5-carboxylate dehydrogenase: putA.

## Reaction sequence 73
1) GDP-mannose <=> GDP-4-dehydro-6-deoxy-D-mannose. GDP-mannose <=> GDP-4-dehydro-6-deoxy-D-mannose + H2O (R00888, EC 4.2.1.47). Catalysed by GDPmannose 4,6-dehydratase: gmd (HU722_0012615).
2) GDP-4-dehydro-6-deoxy-D-mannose <=> GDP-L-fucose. GDP-L-fucose + NADP+ <=> GDP-4-dehydro-6-deoxy-D-mannose + NADPH + H+ (R05692, EC 1.1.1.271). Catalysed by GDP-L-fucose synthase: HU722_0012620.

## Reaction sequence 74
1) UDP-N-acetyl-alpha-D-glucosamine <=> UDP-N-acetyl-D-mannosamine (R00420, EC 5.1.3.14). Catalysed by UDP-N-acetylglucosamine 2-epimerase (non-hydrolysing): wecB (HU722_0021400).
2) UDP-N-acetyl-D-mannosamine <=> UDP-N-acetyl-D-mannosaminouronate. UDP-N-acetyl-D-mannosamine + 2 NAD+ + H2O <=> UDP-N-acetyl-D-mannosaminouronate + 2 NADH + 2 H+ (R03317, EC 1.1.1.336). Catalysed by UDP-N-acetyl-D-mannosaminuronic acid dehydrogenase: wecC (HU722_0021405).

## Reaction sequence 75
1) Uroporphyrinogen III <=> Precorrin 2. Reaction R03194 (cysG, cobA, HU722_0028610), as in step 6 of reaction sequence 20.
2) Precorrin 2 <=> Precorrin 3A. S-Adenosyl-L-methionine + Precorrin 2 <=> S-Adenosyl-L-homocysteine + Precorrin 3A + H+ (R03948, EC 2.1.1.130). Catalysed by precorrin-2/cobalt-factor-2 C20-methyltransferase: HU722_0003935.
3) Precorrin 3A <=> Precorrin 3B. Precorrin 3A + Oxygen + NADH + H+ <=> Precorrin 3B + NAD+ + H2O (R05217, EC 1.14.13.83). Catalysed by precorrin-3B synthase: cobG (HU722_0003925).
4) Precorrin 3B <=> Precorrin 4. S-Adenosyl-L-methionine + Precorrin 3B <=> S-Adenosyl-L-homocysteine + Precorrin 4 (R05180, EC 2.1.1.131). Catalysed by cobalt-precorrin 5A hydrolase / cobalt-factor III methyltransferase / precorrin-3B C17-methyltransferase: cobJ (HU722_0003940).
5) Precorrin 4 <=> Precorrin 5. S-Adenosyl-L-methionine + Precorrin 4 <=> S-Adenosyl-L-homocysteine + Precorrin 5 (R05181, EC 2.1.1.133). Catalysed by precorrin-4/cobalt-precorrin-4 C11-methyltransferase: cobM (HU722_0013180).
6) Precorrin 5 <=> Precorrin 6X. Precorrin 6X + Acetate + S-Adenosyl-L-homocysteine <=> Precorrin 5 + S-Adenosyl-L-methionine + H2O (R05219, EC 2.1.1.152). Catalysed by precorrin-6A synthase: cobF (HU722_0012260).
7) Precorrin 6X <=> Precorrin 6Y. Precorrin 6Y + NADP+ <=> Precorrin 6X + NADPH + H+ (R05150, EC 1.3.1.54). Catalysed by precorrin-6A/cobalt-precorrin-6A reductase: HU722_0003915.
8) Precorrin 6Y <=> Precorrin 8X. 2 S-Adenosyl-L-methionine + Precorrin 6Y <=> 2 S-Adenosyl-L-homocysteine + Precorrin 8X + CO2 (R05149, EC 2.1.1.132). Catalysed by precorrin-6B C5,15-methyltransferase / cobalt-precorrin-6B C5,C15-methyltransferase: HU722_0003920.
9) Precorrin 8X <=> Hydrogenobyrinate (R05177, EC 5.4.99.61). Catalysed by precorrin-8X/cobalt-precorrin-8 methylmutase: HU722_0003930.
10) Hydrogenobyrinate <=> Hydrogenobyrinate a,c diamide. Hydrogenobyrinate + 2 L-Glutamine + 2 ATP + 2 H2O <=> Hydrogenobyrinate a,c diamide + 2 Orthophosphate + 2 L-Glutamate + 2 ADP (R05224, EC 6.3.5.9). Catalysed by cobyrinic acid a,c-diamide synthase: HU722_0021115.
11) Hydrogenobyrinate a,c diamide <=> Cob(II)yrinate a,c diamide. Hydrogenobyrinate a,c diamide + Cobalt ion + ATP + H2O <=> Cob(II)yrinate a,c diamide + Orthophosphate + ADP + H+ (R05227, EC 6.6.1.2). Catalysed by cobaltochelatase CobN: cobN (HU722_0013210).

## Reaction sequence 76 (genes listed for only part of it)
1) Uroporphyrinogen III <=> Precorrin 2. Reaction R03194 (cysG, cobA, HU722_0028610), as in step 6 of reaction sequence 20.
2) Precorrin 2 <=> Sirohydrochlorin. Reaction R03947 (cysG), as in step 7 of reaction sequence 20.
3) Sirohydrochlorin <=> Cobalt-sirohydrochlorin. Reaction R05807. No gene is listed for this step.
4) Cobalt-sirohydrochlorin <=> Cobalt-factor III. Cobalt-sirohydrochlorin + S-Adenosyl-L-methionine <=> Cobalt-factor III + S-Adenosyl-L-homocysteine (R05808, EC 2.1.1.151). Catalysed by precorrin-2/cobalt-factor-2 C20-methyltransferase: HU722_0003935.
5) Cobalt-factor III <=> Cobalt-precorrin 4. S-Adenosyl-L-methionine + Cobalt-factor III + Reduced acceptor <=> S-Adenosyl-L-homocysteine + Cobalt-precorrin 4 + Acceptor (R11580, EC 2.1.1.272). Catalysed by cobalt-precorrin 5A hydrolase / cobalt-factor III methyltransferase / precorrin-3B C17-methyltransferase: cobJ.
6) Cobalt-precorrin 4 <=> Cobalt-precorrin 5A. Cobalt-precorrin 4 + S-Adenosyl-L-methionine <=> Cobalt-precorrin 5A + S-Adenosyl-L-homocysteine (R05810, EC 2.1.1.271). Catalysed by precorrin-4/cobalt-precorrin-4 C11-methyltransferase: cobM.
7) Cobalt-precorrin 5A <=> Cobalt-precorrin 5B. Cobalt-precorrin 5A + H2O <=> Cobalt-precorrin 5B + Acetaldehyde (R07772, EC 3.7.1.12). Catalysed by cobalt-precorrin 5A hydrolase: HU722_0013185; cobalt-precorrin 5A hydrolase / cobalt-factor III methyltransferase / precorrin-3B C17-methyltransferase: cobJ.
8) Cobalt-precorrin 5B <=> Cobalt-precorrin 6. Reaction R07773. No gene is listed for this step.
9) Cobalt-precorrin 6 <=> Cobalt-dihydro-precorrin 6. Cobalt-precorrin 6 + NADH + H+ <=> Cobalt-dihydro-precorrin 6 + NAD+ (R05812, EC 1.3.1.106). Catalysed by precorrin-6A/cobalt-precorrin-6A reductase: HU722_0003915.
10) Cobalt-dihydro-precorrin 6 <=> Cobalt-precorrin 7. Cobalt-dihydro-precorrin 6 + S-Adenosyl-L-methionine <=> Cobalt-precorrin 7 + S-Adenosyl-L-homocysteine + CO2 (R07774, EC 2.1.1.196). Catalysed by precorrin-6B C5,15-methyltransferase / cobalt-precorrin-6B C5,C15-methyltransferase: HU722_0003920.
11) Cobalt-precorrin 7 <=> Cobalt-precorrin 8. Cobalt-precorrin 7 + S-Adenosyl-L-methionine <=> Cobalt-precorrin 8 + S-Adenosyl-L-homocysteine (R07775, EC 2.1.1.289). Catalysed by precorrin-6B C5,15-methyltransferase / cobalt-precorrin-6B C5,C15-methyltransferase: HU722_0003920.
12) Cobalt-precorrin 8 <=> Cobyrinate (R05814, EC 5.4.99.60). Catalysed by precorrin-8X/cobalt-precorrin-8 methylmutase: HU722_0003930.
13) Cobyrinate <=> Cob(II)yrinate a,c diamide. Cobyrinate + 2 L-Glutamine + 2 ATP + 2 H2O <=> Cob(II)yrinate a,c diamide + 2 L-Glutamate + 2 ADP + 2 Orthophosphate (R05815, EC 6.3.5.11). Catalysed by cobyrinic acid a,c-diamide synthase: HU722_0021115.

## Reaction sequence 77 (genes listed for only part of it)
1) UDP-N-acetyl-alpha-D-glucosamine <=> UDP-3-O-(3-hydroxytetradecanoyl)-N-acetylglucosamine. (3R)-3-Hydroxytetradecanoyl-[acyl-carrier protein] + UDP-N-acetyl-alpha-D-glucosamine <=> Acyl-carrier protein + UDP-3-O-(3-hydroxytetradecanoyl)-N-acetylglucosamine (R04567, EC 2.3.1.129). Catalysed by UDP-N-acetylglucosamine acyltransferase: lpxA (HU722_0007470).
2) UDP-3-O-(3-hydroxytetradecanoyl)-N-acetylglucosamine <=> UDP-3-O-(3-hydroxytetradecanoyl)-D-glucosamine. UDP-3-O-(3-hydroxytetradecanoyl)-N-acetylglucosamine + H2O <=> UDP-3-O-(3-hydroxytetradecanoyl)-D-glucosamine + Acetate (R04587, EC 3.5.1.108). Catalysed by UDP-3-O-[3-hydroxymyristoyl] N-acetylglucosamine deacetylase: lpxC (HU722_0005975).
3) UDP-3-O-(3-hydroxytetradecanoyl)-D-glucosamine <=> UDP-2,3-bis(3-hydroxytetradecanoyl)glucosamine. UDP-3-O-(3-hydroxytetradecanoyl)-D-glucosamine + (3R)-3-Hydroxytetradecanoyl-[acyl-carrier protein] <=> UDP-2,3-bis(3-hydroxytetradecanoyl)glucosamine + Acyl-carrier protein (R04550, EC 2.3.1.191). Catalysed by UDP-3-O-[3-hydroxymyristoyl] glucosamine N-acyltransferase: lpxD (HU722_0007460).
4) UDP-2,3-bis(3-hydroxytetradecanoyl)glucosamine <=> Lipid X. UDP-2,3-bis(3-hydroxytetradecanoyl)glucosamine + H2O <=> UMP + Lipid X (R04549, EC 3.6.1.54). Catalysed by UDP-2,3-diacylglucosamine hydrolase: lpxH (HU722_0018240).
5) UDP-2,3-bis(3-hydroxytetradecanoyl)glucosamine + Lipid X <=> Lipid A disaccharide. UDP-2,3-bis(3-hydroxytetradecanoyl)glucosamine + Lipid X <=> UDP + Lipid A disaccharide (R04606, EC 2.4.1.182). Catalysed by lipid-A-disaccharide synthase: lpxB (HU722_0007475).
6) Lipid A disaccharide <=> 2,3,2'3'-Tetrakis(3-hydroxytetradecanoyl)-D-glucosaminyl-1,6-beta-D-glucosamine 1,4'-bisphosphate. ATP + Lipid A disaccharide <=> ADP + 2,3,2'3'-Tetrakis(3-hydroxytetradecanoyl)-D-glucosaminyl-1,6-beta-D-glucosamine 1,4'-bisphosphate (R04657, EC 2.7.1.130). Catalysed by tetraacyldisaccharide 4'-kinase: lpxK (HU722_0017710).
7) 2,3,2'3'-Tetrakis(3-hydroxytetradecanoyl)-D-glucosaminyl-1,6-beta-D-glucosamine 1,4'-bisphosphate <=> 3-Deoxy-D-manno-octulosonyl-lipid IV(A). 2,3,2'3'-Tetrakis(3-hydroxytetradecanoyl)-D-glucosaminyl-1,6-beta-D-glucosamine 1,4'-bisphosphate + CMP-3-deoxy-D-manno-octulosonate <=> 3-Deoxy-D-manno-octulosonyl-lipid IV(A) + CMP (R04658, EC 2.4.99.12). Catalysed by 3-deoxy-D-manno-octulosonic-acid transferase: waaA (HU722_0003365).
8) 3-Deoxy-D-manno-octulosonyl-lipid IV(A) <=> KDO2-lipid IVA. 3-Deoxy-D-manno-octulosonyl-lipid IV(A) + CMP-3-deoxy-D-manno-octulosonate <=> KDO2-lipid IVA + CMP (R05074, EC 2.4.99.13). Catalysed by 3-deoxy-D-manno-octulosonic-acid transferase: waaA.
9) KDO2-lipid IVA <=> Lauroyl-KDO2-lipid IV(A). Dodecanoyl-[acyl-carrier protein] + KDO2-lipid IVA <=> Lauroyl-KDO2-lipid IV(A) + Acyl-carrier protein (R05146, EC 2.3.1.241). Catalysed by Kdo2-lipid IVA lauroyltransferase/acyltransferase: HU722_0001075, HU722_0020515.
10) Lauroyl-KDO2-lipid IV(A) <=> KDO2-lipid A. Reaction R05075. No gene is listed for this step.

## Reaction sequence 78 (genes listed for only part of it)
1) L-Aspartate <=> 4-Phospho-L-aspartate. Reaction R00480 (HU722_0022660), as in step 1 of reaction sequence 9.
2) 4-Phospho-L-aspartate <=> L-Aspartate 4-semialdehyde. Reaction R02291 (asd), as in step 2 of reaction sequence 9.
3) L-Aspartate 4-semialdehyde <=> L-Homoserine. Reaction R01773 (HU722_0023885), as in step 3 of reaction sequence 29. Alternatively: Reaction R01775 (HU722_0023885), as in step 3 of reaction sequence 29.
4) L-Homoserine <=> O-Succinyl-L-homoserine. Succinyl-CoA + L-Homoserine <=> CoA + O-Succinyl-L-homoserine (R01777, EC 2.3.1.46). Catalysed by homoserine O-acetyltransferase/O-succinyltransferase: HU722_0027830.
5) O-Succinyl-L-homoserine <=> L-Cystathionine. Reaction R03260. No gene is listed for this step.
6) From the product of step 3: L-Homoserine <=> O-Phospho-L-homoserine. Reaction R01771 (thrH, HU722_0001395), as in step 4 of reaction sequence 29.
7) O-Phospho-L-homoserine <=> L-Cystathionine. Reaction R13363. No gene is listed for this step.
8) L-Cystathionine <=> L-Homocysteine. L-Cystathionine + H2O <=> L-Homocysteine + Ammonia + Pyruvate (R01286, EC 4.4.1.13). Catalysed by cysteine-S-conjugate beta-lyase: HU722_0013935.
9) L-Homocysteine <=> L-Methionine. 5-Methyltetrahydrofolate + L-Homocysteine <=> Tetrahydrofolate + L-Methionine (R00946, EC 2.1.1.13). Catalysed by 5-methyltetrahydrofolate--homocysteine methyltransferase: metH (HU722_0013160). Alternatively: 5-Methyltetrahydropteroyltri-L-glutamate + L-Homocysteine <=> Tetrahydropteroyltri-L-glutamate + L-Methionine (R04405, EC 2.1.1.14). Catalysed by 5-methyltetrahydropteroyltriglutamate--homocysteine methyltransferase: metE (HU722_0017295).

## Reaction sequence 79 (genes listed for only part of it)
1) Acetyl-CoA <=> Pyruvate. Reaction R01196 or R10866. No gene is listed for this step.
2) Pyruvate <=> Phosphoenolpyruvate. ATP + Pyruvate + H2O <=> AMP + Phosphoenolpyruvate + Orthophosphate (R00199, EC 2.7.9.2). Catalysed by pyruvate, water dikinase: ppsA (HU722_0021780).
3) Phosphoenolpyruvate <=> Oxaloacetate. Orthophosphate + Oxaloacetate <=> H2O + Phosphoenolpyruvate + CO2 (R00345, EC 4.1.1.31). Catalysed by phosphoenolpyruvate carboxylase: ppc (HU722_0007260).
* Alternative to steps 2-3: Pyruvate <=> Oxaloacetate. ATP + Pyruvate + HCO3- <=> ADP + Orthophosphate + Oxaloacetate (R00344, EC 6.4.1.1). Catalysed by pyruvate carboxylase subunit A: HU722_0000550; pyruvate carboxylase subunit B: oadA (HU722_0000545).
4) Oxaloacetate <=> (S)-Malate. Reaction R00342. No gene is listed for this step.
5) (S)-Malate <=> Fumarate. Reaction R01082 (HU722_0023630, HU722_0005595, HU722_0020115), as in step 9 of reaction sequence 3.
6) Fumarate <=> Succinate. Reaction R02164 (sdhA, HU722_0009950, sdhC, sdhD), as in step 8 of reaction sequence 3.
7) Succinate <=> Succinyl-CoA. Reaction R00405 (sucD, sucC), as in step 7 of reaction sequence 3.
8) Succinyl-CoA <=> 2-Oxoglutarate. Reaction R01197. No gene is listed for this step.
9) 2-Oxoglutarate <=> Isocitrate. Reaction R00267 (icd, HU722_0017910), as in step 3 of reaction sequence 3.
10) Isocitrate <=> cis-Aconitate. Reaction R01900 (acnA, acnB), as in step 2 of reaction sequence 3.
11) cis-Aconitate <=> Citrate. Reaction R01325 (acnA, acnB), as in step 2 of reaction sequence 3.
12) Citrate <=> (3S)-Citryl-CoA. Reaction R01322. No gene is listed for this step.
13) (3S)-Citryl-CoA <=> Oxaloacetate + Acetyl-CoA. Reaction R00354. No gene is listed for this step.

## Reaction sequence 80 (genes listed for only part of it)
1) Malonyl-[acyl-carrier protein] <=> Malonyl-[acp] methyl ester. S-Adenosyl-L-methionine + Malonyl-[acyl-carrier protein] <=> S-Adenosyl-L-homocysteine + Malonyl-[acp] methyl ester (R09543, EC 2.1.1.197). Catalysed by malonyl-CoA O-methyltransferase: bioC (HU722_0027080).
2) Malonyl-[acp] methyl ester <=> 3-Ketoglutaryl-[acp] methyl ester. Malonyl-[acp] methyl ester + Malonyl-[acyl-carrier protein] <=> 3-Ketoglutaryl-[acp] methyl ester + CO2 + Acyl-carrier protein (R10115, EC 2.3.1.179, 2.3.1.41). Catalysed by 3-oxoacyl-[acyl-carrier-protein] synthase I: HU722_0003035, fabB; 3-oxoacyl-[acyl-carrier-protein] synthase II: HU722_0003020, fabF.
3) 3-Ketoglutaryl-[acp] methyl ester <=> 3-Hydroxyglutaryl-[acp] methyl ester. 3-Ketoglutaryl-[acp] methyl ester + NADPH + H+ <=> 3-Hydroxyglutaryl-[acp] methyl ester + NADP+ (R10116, EC 1.1.1.100). Catalysed by 3-oxoacyl-[acyl-carrier protein] reductase: fabG, HU722_0004165, HU722_0006590, HU722_0006595, HU722_0010665, HU722_0016695, HU722_0018815, HU722_0019985, HU722_0021905.
4) 3-Hydroxyglutaryl-[acp] methyl ester <=> Enoylglutaryl-[acp] methyl ester. 3-Hydroxyglutaryl-[acp] methyl ester <=> Enoylglutaryl-[acp] methyl ester + H2O (R10117, EC 4.2.1.59). Catalysed by 3-hydroxyacyl-[acyl-carrier-protein] dehydratase: fabZ.
5) Enoylglutaryl-[acp] methyl ester <=> Glutaryl-[acp] methyl ester. Reaction R10118. No gene is listed for this step.
6) Glutaryl-[acp] methyl ester <=> 3-Ketopimeloyl-[acp] methyl ester. Glutaryl-[acp] methyl ester + Malonyl-[acyl-carrier protein] <=> 3-Ketopimeloyl-[acp] methyl ester + CO2 + Acyl-carrier protein (R10119, EC 2.3.1.179, 2.3.1.41). Catalysed by 3-oxoacyl-[acyl-carrier-protein] synthase I: HU722_0003035, fabB; 3-oxoacyl-[acyl-carrier-protein] synthase II: HU722_0003020, fabF.
7) 3-Ketopimeloyl-[acp] methyl ester <=> 3-Hydroxypimeloyl-[acp] methyl ester. 3-Ketopimeloyl-[acp] methyl ester + NADPH + H+ <=> 3-Hydroxypimeloyl-[acp] methyl ester + NADP+ (R10120, EC 1.1.1.100). Catalysed by 3-oxoacyl-[acyl-carrier protein] reductase: fabG, HU722_0004165, HU722_0006590, HU722_0006595, HU722_0010665, HU722_0016695, HU722_0018815, HU722_0019985, HU722_0021905.
8) 3-Hydroxypimeloyl-[acp] methyl ester <=> Enoylpimeloyl-[acp] methyl ester. 3-Hydroxypimeloyl-[acp] methyl ester <=> Enoylpimeloyl-[acp] methyl ester + H2O (R10121, EC 4.2.1.59). Catalysed by 3-hydroxyacyl-[acyl-carrier-protein] dehydratase: fabZ.
9) Enoylpimeloyl-[acp] methyl ester <=> Pimeloyl-[acyl-carrier protein] methyl ester. Reaction R10122. No gene is listed for this step.
10) Pimeloyl-[acyl-carrier protein] methyl ester <=> Pimeloyl-[acyl-carrier protein]. Pimeloyl-[acyl-carrier protein] methyl ester + H2O <=> Pimeloyl-[acyl-carrier protein] + Methanol (R09725, EC 3.1.1.85). Catalysed by pimeloyl-[acyl-carrier protein] methyl ester esterase: HU722_0027085.

## Reaction sequence 81 (genes listed for only part of it)
1) L-Tryptophan <=> L-Formylkynurenine. L-Tryptophan + Oxygen <=> L-Formylkynurenine (R00678, EC 1.13.11.11). Catalysed by tryptophan 2,3-dioxygenase: kynA (HU722_0024765).
2) L-Formylkynurenine <=> L-Kynurenine. L-Formylkynurenine + H2O <=> Formate + L-Kynurenine (R01959, EC 3.5.1.9). Catalysed by arylformamidase: kynB (HU722_0024770).
3) L-Kynurenine <=> 3-Hydroxy-L-kynurenine. Reaction R01960. No gene is listed for this step.
4) 3-Hydroxy-L-kynurenine <=> 3-Hydroxyanthranilate. 3-Hydroxy-L-kynurenine + H2O <=> 3-Hydroxyanthranilate + L-Alanine (R02668, EC 3.7.1.3). Catalysed by kynureninase: kynU (HU722_0024710).
5) 3-Hydroxyanthranilate <=> 2-Amino-3-carboxymuconate semialdehyde. 3-Hydroxyanthranilate + Oxygen <=> 2-Amino-3-carboxymuconate semialdehyde (R02665, EC 1.13.11.6). Catalysed by 3-hydroxyanthranilate 3,4-dioxygenase: HU722_0015025.
6) 2-Amino-3-carboxymuconate semialdehyde <=> Quinolinate. Quinolinate + H2O <=> 2-Amino-3-carboxymuconate semialdehyde (R04293). Non-enzymatic.
7) Quinolinate <=> Nicotinate D-ribonucleotide. Reaction R03348 (nadC), as in step 3 of reaction sequence 36.
8) Nicotinate D-ribonucleotide <=> Deamino-NAD+. Reaction R03005 (nadD), as in step 4 of reaction sequence 36.
9) Deamino-NAD+ <=> NAD+. Reaction R00189 (nadE), as in step 5 of reaction sequence 36.

## Reaction sequence 82 (genes listed for only part of it)
1) Sulfur-carrier protein <=> Adenylyl-[sulfur-carrier protein]. Reaction R07459. No gene is listed for this step.
2) Adenylyl-[sulfur-carrier protein] <=> Thiocarboxy-[sulfur-carrier protein]. [Enzyme]-S-sulfanylcysteine + Adenylyl-[sulfur-carrier protein] + Reduced acceptor <=> AMP + Thiocarboxy-[sulfur-carrier protein] + [Enzyme]-cysteine + Acceptor (R07461, EC 2.8.1.4). Catalysed by tRNA uracil 4-sulfurtransferase: thiI (HU722_0002650).
3) New starting compound: Glycine <=> Iminoglycine. Glycine + Oxygen <=> Iminoglycine + Hydrogen peroxide (R07463, EC 1.4.3.19). Catalysed by glycine oxidase: thiO (HU722_0005085).
4) 1-Deoxy-D-xylulose 5-phosphate + Iminoglycine + Thiocarboxy-[sulfur-carrier protein] <=> 2-[(2R,5Z)-2-Carboxy-4-methylthiazol-5(2H)-ylidene]ethyl phosphate. 1-Deoxy-D-xylulose 5-phosphate + Iminoglycine + Thiocarboxy-[sulfur-carrier protein] <=> 2-[(2R,5Z)-2-Carboxy-4-methylthiazol-5(2H)-ylidene]ethyl phosphate + Sulfur-carrier protein + 2 H2O (R10247, EC 2.8.1.10). Catalysed by thiazole synthase: HU722_0027865.
5) 2-[(2R,5Z)-2-Carboxy-4-methylthiazol-5(2H)-ylidene]ethyl phosphate <=> 2-(2-Carboxy-4-methylthiazol-5-yl)ethyl phosphate. Reaction R09977. No gene is listed for this step.
6) New starting compound: Aminoimidazole ribotide <=> 4-Amino-2-methyl-5-(phosphooxymethyl)pyrimidine. Aminoimidazole ribotide + S-Adenosyl-L-methionine <=> 4-Amino-2-methyl-5-(phosphooxymethyl)pyrimidine + 5'-Deoxyadenosine + L-Methionine + Formate + CO (R03472, EC 4.1.99.17). Catalysed by phosphomethylpyrimidine synthase: thiC (HU722_0003375).
7) 4-Amino-2-methyl-5-(phosphooxymethyl)pyrimidine <=> 4-Amino-5-hydroxymethyl-2-methylpyrimidine diphosphate. ATP + 4-Amino-2-methyl-5-(phosphooxymethyl)pyrimidine <=> ADP + 4-Amino-5-hydroxymethyl-2-methylpyrimidine diphosphate (R04509, EC 2.7.4.7). Catalysed by hydroxymethylpyrimidine/phosphomethylpyrimidine kinase: HU722_0025910.
8) 4-Amino-5-hydroxymethyl-2-methylpyrimidine diphosphate + 2-(2-Carboxy-4-methylthiazol-5-yl)ethyl phosphate <=> Thiamin monophosphate. 4-Amino-5-hydroxymethyl-2-methylpyrimidine diphosphate + 2-(2-Carboxy-4-methylthiazol-5-yl)ethyl phosphate <=> Thiamin monophosphate + Diphosphate + CO2 (R10712, EC 2.5.1.3). Catalysed by thiamine-phosphate pyrophosphorylase: thiE (HU722_0025915).
9) Thiamin monophosphate <=> Thiamin diphosphate. ATP + Thiamin monophosphate <=> ADP + Thiamin diphosphate (R00617, EC 2.7.4.16). Catalysed by thiamine-monophosphate kinase: thiL (HU722_0026305).

## Reaction sequence 83
1) L-Glutamine <=> Carbamoyl phosphate. 2 ATP + L-Glutamine + HCO3- + H2O <=> 2 ADP + Orthophosphate + L-Glutamate + Carbamoyl phosphate (R00575, EC 6.3.5.5). Catalysed by carbamoyl-phosphate synthase large subunit: carB (HU722_0025120); carbamoyl-phosphate synthase small subunit: carA (HU722_0025125).
2) Carbamoyl phosphate <=> N-Carbamoyl-L-aspartate. Carbamoyl phosphate + L-Aspartate <=> Orthophosphate + N-Carbamoyl-L-aspartate (R01397, EC 2.1.3.2). Catalysed by aspartate carbamoyltransferase catalytic subunit: HU722_0027790.
3) N-Carbamoyl-L-aspartate <=> (S)-Dihydroorotate. (S)-Dihydroorotate + H2O <=> N-Carbamoyl-L-aspartate (R01993, EC 3.5.2.3). Catalysed by dihydroorotase: HU722_0000660, pyrC (HU722_0006930), HU722_0027795.
4) (S)-Dihydroorotate <=> Orotate. (S)-Dihydroorotate + Quinone <=> Orotate + Hydroquinone (R01868, EC 1.3.5.2). Catalysed by dihydroorotate dehydrogenase: HU722_0021695.
5) Orotate + 5-Phospho-alpha-D-ribose 1-diphosphate <=> Orotidine 5'-phosphate. Orotidine 5'-phosphate + Diphosphate <=> Orotate + 5-Phospho-alpha-D-ribose 1-diphosphate (R01870, EC 2.4.2.10). Catalysed by orotate phosphoribosyltransferase: pyrE (HU722_0000130).
6) Orotidine 5'-phosphate <=> UMP. Orotidine 5'-phosphate <=> UMP + CO2 (R00965, EC 4.1.1.23). Catalysed by orotidine-5'-phosphate decarboxylase: pyrF (HU722_0010110).

## Reaction sequence 84 (genes listed for only part of it)
1) L-Tryptophan <=> L-Formylkynurenine. Reaction R00678 (kynA), as in step 1 of reaction sequence 81.
2) L-Formylkynurenine <=> L-Kynurenine. Reaction R01959 (kynB), as in step 2 of reaction sequence 81.
3) L-Kynurenine <=> 3-Hydroxy-L-kynurenine. Reaction R01960. No gene is listed for this step.
4) 3-Hydroxy-L-kynurenine <=> 3-Hydroxyanthranilate. Reaction R02668 (kynU), as in step 4 of reaction sequence 81.
5) 3-Hydroxyanthranilate <=> 2-Amino-3-carboxymuconate semialdehyde. Reaction R02665 (HU722_0015025), as in step 5 of reaction sequence 81.
6) 2-Amino-3-carboxymuconate semialdehyde <=> 2-Aminomuconate semialdehyde. 2-Amino-3-carboxymuconate semialdehyde <=> 2-Aminomuconate semialdehyde + CO2 (R04323, EC 4.1.1.45). Catalysed by aminocarboxymuconate-semialdehyde decarboxylase: HU722_0015030.
7) 2-Aminomuconate semialdehyde <=> 2-Aminomuconate. 2-Aminomuconate semialdehyde + NAD+ + H2O <=> 2-Aminomuconate + H+ + NADH (R03889, EC 1.2.1.32). Catalysed by aminomuconate-semialdehyde/2-hydroxymuconate-6-semialdehyde dehydrogenase: HU722_0014995.

## Reaction sequence 85 (genes listed for only part of it)
1) L-Lysine <=> D-Lysine (R00460, EC 5.1.1.10). Catalysed by amino-acid racemase: HU722_0015360.
2) D-Lysine <=> 6-Amino-2-oxohexanoate. Reaction R13034. No gene is listed for this step.
3) 6-Amino-2-oxohexanoate <=> Delta1-Piperideine-2-carboxylate. 6-Amino-2-oxohexanoate <=> Delta1-Piperideine-2-carboxylate + H2O (R04175). Non-enzymatic.
4) Delta1-Piperideine-2-carboxylate <=> L-Pipecolate. L-Pipecolate + NADP+ <=> Delta1-Piperideine-2-carboxylate + NADPH + H+ (R02203, EC 1.5.1.21). Catalysed by delta1-piperideine-2-carboxylate reductase: HU722_0013355.
5) L-Pipecolate <=> (S)-2,3,4,5-Tetrahydropyridine-2-carboxylate. (S)-2,3,4,5-Tetrahydropyridine-2-carboxylate <=> L-Pipecolate (R08414). Catalysed by L-pipecolate oxidase: HU722_0003665.
6) (S)-2,3,4,5-Tetrahydropyridine-2-carboxylate <=> L-2-Aminoadipate 6-semialdehyde. Reaction R02317. No gene is listed for this step.
7) L-2-Aminoadipate 6-semialdehyde <=> L-2-Aminoadipate (R13037). Catalysed by L-aminoadipate-semialdehyde dehydrogenase: HU722_0003660.
8) L-2-Aminoadipate <=> 2-Oxoadipate. L-2-Aminoadipate + 2-Oxoglutarate <=> 2-Oxoadipate + L-Glutamate (R01939, EC 2.6.1.39). Catalysed by 2-aminoadipate transaminase: HU722_0020445; 2-aminoadipate transaminase: HU722_0024410.
9) 2-Oxoadipate <=> (R)-2-Hydroxyglutarate. 2-Oxoadipate + Oxygen <=> (R)-2-Hydroxyglutarate + CO2 (R13011, EC 1.13.11.93). Catalysed by 2-oxoadipate dioxygenase/decarboxylase: HU722_0016960.
10) (R)-2-Hydroxyglutarate <=> 2-Oxoglutarate. Reaction R13036. No gene is listed for this step.
11) 2-Oxoglutarate <=> Succinate. Reaction R12216. No gene is listed for this step.

## Reaction sequence 86 (genes listed for only part of it)
1) Glycine <=> L-Serine. Reaction R00945 (HU722_0019685, HU722_0019715, HU722_0025585, HU722_0027255), as in step 4 of reaction sequence 24.
2) L-Serine <=> Hydroxypyruvate. Reaction R00588. No gene is listed for this step.
3) Hydroxypyruvate <=> D-Glycerate. D-Glycerate + NAD+ <=> Hydroxypyruvate + NADH + H+ (R01388, EC 1.1.1.29, 1.1.1.81). Catalysed by glycerate dehydrogenase: HU722_0005810; glyoxylate/hydroxypyruvate/2-ketogluconate reductase: HU722_0006045; glyoxylate/hydroxypyruvate reductase: HU722_0018920.

The pathway described above: Metabolic pathways - Pseudomonas tritici
KEGG pathway ptrt01100
